Model Exported from COBRA Toolbox (hongzhonglu/yeast_GEM_multi_omics_analysis): Folate biosynthesis
Organism: Saccharomyces cerevisiae S288C
10 reactions and 9 genes.

reaction | equation | compartment | EC | gene rule | PMID
r_0066: 4-amino-4-deoxychorismate synthase | chorismate + L-glutamine → 4-amino-4-deoxychorismate + L-glutamate | cytoplasm | - | ABZ1 | -
r_0067: 4-aminobenzoate synthase | 4-amino-4-deoxychorismate → 4-aminobenzoate + H+ + pyruvate | cytoplasm | - | ABZ2 | -
r_0346: dihydrofolate synthase | 7,8-dihydropteroate + ATP + L-glutamate → ADP + dihydrofolic acid + H+ + phosphate | cytoplasm | - | FOL3 | -
r_0344: dihydrofolate reductase | dihydrofolic acid + H+ + NADPH → NADP(+) + THF | cytoplasm | - | DFR1 | -
r_1031: tetrahydrofolate:L-glutamate gamma-ligase (ADP-forming) | ATP + L-glutamate + THF ⇌ 5,6,7,8-tetrahydrofolyl-L-glutamic acid + ADP + H+ + phosphate | cytoplasm | - | RMA1 or MET7 | -
r_0347: dihydroneopterin aldolase | 7,8-dihydroneopterin → 2-amino-6-(hydroxymethyl)-7,8-dihydropteridin-4-ol + glycolaldehyde | cytoplasm | - | FOL1 | -
r_0350: dihydropteroate synthase | 2-amino-6-(hydroxymethyl)-7,8-dihydropteridin-4-ol + 4-aminobenzoate → 7,8-dihydropteroate + H2O | cytoplasm | - | FOL1 | -
r_0524: GTP cyclohydrolase I | GTP + H2O → 7,8-dihydroneopterin 3'-triphosphate + formate + H+ | cytoplasm | - | FOL2 | -
r_1744: dihydroneopterin triphosphate pyrophosphatase | 7,8-dihydroneopterin 3'-triphosphate + H2O → 7,8-dihydroneopterin 3'-phosphate + diphosphate + H+ | cytoplasm | - | - | -
r_0348: dihydroneopterin monophosphate dephosphorylase | 7,8-dihydroneopterin 3'-phosphate + H2O → 7,8-dihydroneopterin + phosphate | cytoplasm | - | GET3 | -

Genes: ABZ1, ABZ2, DFR1, FOL3, FOL1, GET3, FOL2, RMA1, MET7